SRR9221909.asm1 (Gibbons-Lab/2021_microbiome_course_data): Transport (part 1 of 2)
Organism: an organism or community that the file does not name
182 reactions and 160 genes.
The model file names no subsystems; reactions are grouped by the subsystem or pathway that their identifiers have in BiGG, VMH, KEGG or MetaCyc, so a group may be only a fragment of its pathway.

reaction | equation | compartment | EC | gene rule | PMID
2HXMPt6: 2  hydroxymethyl phenol transport inout via proton symport | 2 Hydroxymethyl phenol [extracellular space] + H+ [extracellular space] <-> 2 Hydroxymethyl phenol [cytosol] + H+ [cytosol] | several | - | - | -
2OBUT_Et: 2-Oxobutanoate transport (transport mechanism unknown - evidence from biolog data) | 2-Oxobutanoate [extracellular space] <-> 2-Oxobutanoate [cytosol] | several | - | - | -
2PGLYCt6: 2 Phosphoglycolate transport inout via proton symport | 2-Phosphoglycolate [extracellular space] + H+ [extracellular space] <-> 2-Phosphoglycolate [cytosol] + H+ [cytosol] | several | - | - | -
3CMPt6: 3  CMP transport in via proton symport | 3 CMP [extracellular space] + H+ [extracellular space] -> 3 CMP [cytosol] + H+ [cytosol] | several | - | - | -
3MBAt6: 3 methylbutanoic acid transport H symport | 3 methylbutanoic acid [cytosol] + H+ [cytosol] <-> 3 methylbutanoic acid [extracellular space] + H+ [extracellular space] | several | - | - | -
3UMPt6: 3  UMP transport in via proton symport | 3 UMP [extracellular space] + H+ [extracellular space] -> 3 UMP [cytosol] + H+ [cytosol] | several | - | - | -
4HBAt: MNXR68734 | 4-Hydroxy-benzyl alcohol [extracellular space] <-> 4-Hydroxy-benzyl alcohol [cytosol] | several | - | - | -
4HPRO_LT_Et: Trans-4-Hydroxy-L-proline transport (transport mechanism unknown - evidence from biolog data) | Trans 4 Hydroxy L proline [extracellular space] <-> Trans 4 Hydroxy L proline [cytosol] | several | - | - | -
ACAC_Et: Acetoacetate transport (transport mechanism unknown - evidence from biolog data) | Acetoacetate [extracellular space] <-> Acetoacetate [cytosol] | several | - | - | -
ACGApts: N-Acetyl-D-glucosamine transport via PEP:Pyr PTS | N-Acetyl-D-glucosamine [extracellular space] + Phosphoenolpyruvate [cytosol] -> N-Acetyl-D-glucosamine 6-phosphate [cytosol] + Pyruvate [cytosol] | several | - | k79_45_104 or (k79_114_73 and k79_114_74) or (k79_114_73 and k79_114_74 and k79_122_199) or (k79_114_73 and k79_114_74 and k79_114_76 and k79_122_199) | -
GALpts: Galactose transport via PTS | D-Galactose [extracellular space] + Phosphoenolpyruvate [cytosol] <-> D-Galactose 6-phosphate [cytosol] + Pyruvate [cytosol] | several | - | k79_114_73 and k79_114_74 and k79_98_2 | -
LACpts: Lactose transport via PEP:Pyr PTS | Lactose [extracellular space] + Phosphoenolpyruvate [cytosol] <-> Lactose-6-phosphate [cytosol] + Pyruvate [cytosol] | several | - | k79_98_2 | -
ADNt2: Adenosine transport in via proton symport | Adenosine [extracellular space] + H+ [extracellular space] -> Adenosine [cytosol] + H+ [cytosol] | several | - | k79_122_162 | -
ALAabc: L-alanine transport via ABC system | L-Alanine [extracellular space] + ATP [cytosol] + H2O [cytosol] -> ADP [cytosol] + L-Alanine [cytosol] + H+ [cytosol] + Phosphate [cytosol] | several | - | k79_113_10 or k79_122_139 or k79_32_6 or k79_62_9 or (k79_107_33 and k79_24_26) | -
ARBTpts: Arbutin transport via PEPPyr PTS | Arbutin [extracellular space] + Phosphoenolpyruvate [cytosol] -> Arbutin 6-phosphate [cytosol] + Pyruvate [cytosol] | several | - | (k79_114_73 and k79_114_74) or (k79_114_73 and k79_114_75) or (k79_114_73 and k79_114_74 and k79_45_104) | -
ARBabc: L-arabinose transport via ABC system | L-Arabinose [extracellular space] + ATP [cytosol] + H2O [cytosol] -> ADP [cytosol] + L-Arabinose [cytosol] + H+ [cytosol] + Phosphate [cytosol] | several | 3.6.3.17 | k79_117_26 and k79_41_40 | -
ARBt2r: L-arabinose transport via proton symport | L-Arabinose [extracellular space] + H+ [extracellular space] -> L-Arabinose [cytosol] + H+ [cytosol] | several | - | k79_117_30 or k79_97_44 | -
ASCBpts: L-ascorbate transport via PEP:Pyr PTS | L-Ascorbate [extracellular space] + Phosphoenolpyruvate [cytosol] -> L-ascorbate-6-phosphate [cytosol] + Pyruvate [cytosol] | several | - | k79_114_73 and k79_114_74 and k79_44_9 | -
ASPabc: L-aspartate transport via ABC system | L-Aspartate [extracellular space] + ATP [cytosol] + H2O [cytosol] -> ADP [cytosol] + L-Aspartate [cytosol] + H+ [cytosol] + Phosphate [cytosol] | several | 3.6.3.21 | k79_113_10 or k79_122_139 or k79_32_6 or k79_62_9 or (k79_32_5 and k79_32_6) or (k79_113_11 and k79_134_47 and k79_84_93) | -
ASPt2r: L aspartate reversible transport via proton symport | L-Aspartate [extracellular space] + H+ [extracellular space] -> L-Aspartate [cytosol] + H+ [cytosol] | several | - | k79_133_23 or k79_69_50 | -
BTNt: Biotin ABC transporter | ATP [cytosol] + Biotin [extracellular space] + H2O [cytosol] -> ADP [cytosol] + Biotin [cytosol] + H+ [cytosol] + Phosphate [cytosol] | several | - | k79_23_56 and k79_81_4 and k79_81_5 and k79_81_6 | -
CA2abc1: Calcium efflux  via ABC system | ATP [cytosol] + Calcium [cytosol] + H2O [cytosol] -> ADP [cytosol] + Calcium [extracellular space] + H+ [cytosol] + Phosphate [cytosol] | several | 3.6.3.8 | k79_37_9 or k79_41_37 | -
CAt4: Calcium transport inout via proton antiporter | Calcium [cytosol] + H+ [extracellular space] -> Calcium [extracellular space] + H+ [cytosol] | several | - | k79_133_9 | -
CD2abc1: Cadmium transport out via ABC system | ATP [cytosol] + Cadmium [cytosol] + H2O [cytosol] -> ADP [cytosol] + Cadmium [extracellular space] + H+ [cytosol] + Phosphate [cytosol] | several | 3.6.3.3, 3.6.3.46 | k79_75_19 or k79_75_3 | -
CELLBabc: Cellobiose transport via ATP transporter | ATP [cytosol] + Cellobiose [extracellular space] + H2O [cytosol] -> ADP [cytosol] + Cellobiose [cytosol] + H+ [cytosol] + Phosphate [cytosol] | several | - | k79_37_45 | -
CHOLSabc_1: Choline sulfate transport in via ABC system | ATP [cytosol] + Choline sulfate [extracellular space] + H2O [cytosol] -> ADP [cytosol] + Choline sulfate [cytosol] + H+ [cytosol] + Phosphate [cytosol] | several | - | k79_64_26 or k79_97_41 | -
COAt | Coenzyme A [extracellular space] <-> Coenzyme A [cytosol] | several | - | - | -
CRNabc: L-carnitine transport via ABC system | ATP [cytosol] + L-Carnitine [extracellular space] + H2O [cytosol] -> ADP [cytosol] + L-Carnitine [cytosol] + H+ [cytosol] + Phosphate [cytosol] | several | - | k79_64_26 or k79_97_41 | -
CYSabc: L-cysteine transport via ABC system | ATP [cytosol] + L-Cysteine [extracellular space] + H2O [cytosol] -> ADP [cytosol] + L-Cysteine [cytosol] + H+ [cytosol] + Phosphate [cytosol] | several | 3.6.3.21 | k79_113_10 or k79_122_139 or k79_32_6 or k79_62_9 or (k79_113_10 and k79_62_9) | -
CYTDt2: Cytidine transport in via proton symport | Cytidine [extracellular space] + H+ [extracellular space] -> Cytidine [cytosol] + H+ [cytosol] | several | - | k79_122_162 | -
Clt: Major Facilitator(MFS) TCDB:2.A.1.14.6 | Chloride [extracellular space] <-> Chloride [cytosol] | several | - | k79_121_59 | -
DALAt2r: D-alanine transport via proton symport | D-Alanine [extracellular space] + H+ [extracellular space] -> D-Alanine [cytosol] + H+ [cytosol] | several | - | k79_2_3 or k79_69_45 | -
DDCAt2pp: Dodecanoate transport via proton symport | Dodecanoate (n-C12:0) [periplasm] + H+ [periplasm] -> Dodecanoate (n-C12:0) [cytosol] + H+ [cytosol] | several | - | - | -
DEXTRINt2: Dextrin transport in via proton symport | Dextrin [extracellular space] + H+ [extracellular space] -> Dextrin [cytosol] + H+ [cytosol] | several | - | - | -
DIACTt: Diacetyl diffusion | Diacetyl [cytosol] <-> Diacetyl [extracellular space] | several | - | - | -
DIPEPabc1: Dipeptide transport via ABC system  ala asp | Ala L asp L [extracellular space] + ATP [cytosol] + H2O [cytosol] -> ADP [cytosol] + Ala L asp L [cytosol] + H+ [cytosol] + Phosphate [cytosol] | several | - | k79_121_11 and k79_81_21 and k79_81_22 and k79_81_23 | -
DIPEPabc10: Dipeptide transport via ABC system  gly glu | ATP [cytosol] + Gly glu L [extracellular space] + H2O [cytosol] -> ADP [cytosol] + Gly glu L [cytosol] + H+ [cytosol] + Phosphate [cytosol] | several | - | k79_121_11 and k79_81_21 and k79_81_22 and k79_81_23 | -
DIPEPabc12: Dipeptide transport via ABC system  met ala | ATP [cytosol] + H2O [cytosol] + Met L ala L C8H16N2O3S [extracellular space] -> ADP [cytosol] + H+ [cytosol] + Met L ala L C8H16N2O3S [cytosol] + Phosphate [cytosol] | several | - | k79_121_11 and k79_81_21 and k79_81_22 and k79_81_23 | -
DIPEPabc13: Dipeptide transport via ABC system  gly asp | ATP [cytosol] + Gly asp L [extracellular space] + H2O [cytosol] -> ADP [cytosol] + Gly asp L [cytosol] + H+ [cytosol] + Phosphate [cytosol] | several | - | k79_121_11 and k79_81_21 and k79_81_22 and k79_81_23 | -
DIPEPabc14: Dipeptide transport via ABC system  gly pro L | ATP [cytosol] + Gly pro L C7H12N2O3 [extracellular space] + H2O [cytosol] -> ADP [cytosol] + Gly pro L C7H12N2O3 [cytosol] + H+ [cytosol] + Phosphate [cytosol] | several | - | k79_121_11 and k79_81_21 and k79_81_22 and k79_81_23 | -
DIPEPabc15: Dipeptide transport via ABC system  cgly | ATP [cytosol] + Cys Gly [extracellular space] + H2O [cytosol] -> ADP [cytosol] + Cys Gly [cytosol] + H+ [cytosol] + Phosphate [cytosol] | several | - | k79_121_11 and k79_81_21 and k79_81_22 and k79_81_23 | -
DIPEPabc3: Dipeptide transport via ABC system  ala glu | Ala L glu L [extracellular space] + ATP [cytosol] + H2O [cytosol] -> ADP [cytosol] + Ala L glu L [cytosol] + H+ [cytosol] + Phosphate [cytosol] | several | - | k79_121_11 and k79_81_21 and k79_81_22 and k79_81_23 | -
DIPEPabc8: Dipeptide transport via ABC system  gly asn | ATP [cytosol] + Gly asn L [extracellular space] + H2O [cytosol] -> ADP [cytosol] + Gly asn L [cytosol] + H+ [cytosol] + Phosphate [cytosol] | several | - | k79_121_11 and k79_81_21 and k79_81_22 and k79_81_23 | -
DRIBtex_1: 5-Deoxy-D-ribose transport by diffusion | 5'-deoxyribose [cytosol] -> 5'-deoxyribose [extracellular space] | several | - | - | -
DSERt2: D-serine transport via proton symport | H+ [extracellular space] + D-Serine [extracellular space] -> H+ [cytosol] + D-Serine [cytosol] | several | - | k79_69_45 | -
DXYLUDtex: 1-deoxy-d-xyluose transport | 1-deoxy-D-xylulose [extracellular space] <-> 1-deoxy-D-xylulose [periplasm] | several | - | - | -
FE2abc: Iron (II) transport via ABC system | ATP [cytosol] + Fe2+ [extracellular space] + H2O [cytosol] -> ADP [cytosol] + Fe2+ [cytosol] + H+ [cytosol] + Phosphate [cytosol] | several | - | k79_16_1 or k79_63_10 or k79_63_11 or k79_63_12 or k79_63_9 or k79_69_74 or (k79_16_1 and k79_16_2) or (k79_45_89 and k79_45_90) or (k79_45_88 and k79_45_90 and k79_45_91) or (k79_45_89 and k79_45_90 and k79_45_91) | -
FE3DCITabc: Iron transport from ferric-dicitrate via ABC system | ATP [cytosol] + Fe(III)dicitrate [extracellular space] + H2O [cytosol] -> ADP [cytosol] + 2 Citrate [cytosol] + Iron (Fe3+) [cytosol] + H+ [cytosol] + Phosphate [cytosol] | several | - | k79_45_88 and k79_45_90 | -
FE3abc: Iron (III) transport via ABC system | ATP [cytosol] + Iron (Fe3+) [extracellular space] + H2O [cytosol] -> ADP [cytosol] + Iron (Fe3+) [cytosol] + H+ [cytosol] + Phosphate [cytosol] | several | 3.6.3.30 | k79_26_24 or k79_45_26 or k79_45_64 or k79_45_65 or (k79_45_26 and k79_45_65) or (k79_45_64 and k79_45_65) or (k79_45_90 and k79_45_91) | -
FEDCabc: Iron  III  dicitrate transport via ABC system | ATP [cytosol] + 2 Citrate [extracellular space] + Iron (Fe3+) [extracellular space] + H2O [cytosol] -> ADP [cytosol] + 2 Citrate [cytosol] + Iron (Fe3+) [cytosol] + H+ [cytosol] + Phosphate [cytosol] | several | - | k79_45_89 or (k79_45_64 and k79_45_65) or (k79_45_89 and k79_45_90) | -
FORt2: Formate transport in via proton symport | Formate [extracellular space] + H+ [extracellular space] -> Formate [cytosol] + H+ [cytosol] | several | - | k79_106_103 | -
FRUpts: D-fructose transport via PEP:Pyr PTS | D-Fructose [extracellular space] + Phosphoenolpyruvate [cytosol] -> D-Fructose 1-phosphate [cytosol] + Pyruvate [cytosol] | several | - | k79_109_40 or k79_37_30 or k79_83_30 or (k79_109_39 and k79_109_41) or (k79_109_40 and k79_109_41) or (k79_114_73 and k79_114_74) or (k79_44_10 and k79_44_9) or (k79_109_39 and k79_109_40 and k79_109_41) or (k79_109_40 and k79_114_73 and k79_114_74) or (k79_109_41 and k79_114_73 and k79_114_74) or (k79_114_73 and k79_114_74 and k79_83_30) or (k79_109_39 and k79_109_40 and k79_109_41 and k79_114_73 and k79_114_74) | -
FUMt2r: Fumarate reversible transport via symport | Fumarate [extracellular space] + H+ [extracellular space] -> Fumarate [cytosol] + H+ [cytosol] | several | - | k79_69_50 | -
GALCTRt2: Galactarate transport in via proton symport | D Galactarate [extracellular space] + H+ [extracellular space] -> D Galactarate [cytosol] + H+ [cytosol] | several | - | - | -
GALCT_D_Et: D-Galactarate transport (transport mechanism unknown - evidence from biolog data) | D-Galactarate [extracellular space] <-> D-Galactarate [cytosol] | several | - | - | -
GALMAN4abc: Galactomannan transport via ABC system | ATP [cytosol] + Galactomannan(n=4 repeat units mannose, alpha-1,4 man) [extracellular space] + H2O [cytosol] -> ADP [cytosol] + Galactomannan(n=4 repeat units mannose, alpha-1,4 man) [cytosol] + H+ [cytosol] + Phosphate [cytosol] | several | - | k79_114_18 and k79_121_13 and k79_12_23 and k79_81_21 and k79_81_23 | -
GALMAN6abc: Galactomannan transport via ABC system | ATP [cytosol] + Galactomannan(n=6 repeat units mannose, alpha-1,4 man) [extracellular space] + H2O [cytosol] -> ADP [cytosol] + Galactomannan(n=6 repeat units mannose, alpha-1,4 man) [cytosol] + H+ [cytosol] + Phosphate [cytosol] | several | - | k79_114_18 and k79_121_13 and k79_12_23 and k79_81_21 and k79_81_23 | -
GALTpts: Galactitol transport via PEP:Pyr PTS | Galactitol [extracellular space] + Phosphoenolpyruvate [cytosol] -> Galactitol 1-phosphate [cytosol] + Pyruvate [cytosol] | several | - | k79_114_73 and k79_114_74 | -
GALURt2r: D-galacturonate transport via proton symport, reversible | D-Galacturonate [extracellular space] + H+ [extracellular space] -> D-Galacturonate [cytosol] + H+ [cytosol] | several | - | k79_119_27 | -
GALabc: D-galactose transport via ABC system | ATP [cytosol] + D-Galactose [extracellular space] + H2O [cytosol] -> ADP [cytosol] + D-Galactose [cytosol] + H+ [cytosol] + Phosphate [cytosol] | several | 3.6.3.17 | k79_89_2 and k79_89_3 | -
GALt2: D galactose transport in via proton symport | D-Galactose [extracellular space] + H+ [extracellular space] -> D-Galactose [cytosol] + H+ [cytosol] | several | - | k79_117_30 | -
GAMpts: D-glucosamine transport via PEP:Pyr PTS | D-Glucosamine [extracellular space] + Phosphoenolpyruvate [cytosol] -> D-Glucosamine 6-phosphate [cytosol] + Pyruvate [cytosol] | several | - | k79_117_16 or k79_45_104 or (k79_114_73 and k79_114_74) or (k79_114_73 and k79_114_74 and k79_114_76) | -
GLCMAN4abc: Glucomannan transport via ABC system | ATP [cytosol] + Glucomannan (n=4 repeat units, glc beta-1,4 man) [extracellular space] + H2O [cytosol] -> ADP [cytosol] + Glucomannan (n=4 repeat units, glc beta-1,4 man) [cytosol] + H+ [cytosol] + Phosphate [cytosol] | several | - | k79_114_18 and k79_121_13 and k79_12_23 and k79_81_21 and k79_81_23 | -
GLCMAN6abc: Glucomannan transport via ABC system | ATP [cytosol] + Glucomannan (n=6 repeat units, glc beta-1,4 man) [extracellular space] + H2O [cytosol] -> ADP [cytosol] + Glucomannan (n=6 repeat units, glc beta-1,4 man) [cytosol] + H+ [cytosol] + Phosphate [cytosol] | several | - | k79_114_18 and k79_121_13 and k79_12_23 and k79_81_21 and k79_81_23 | -
GLCNt2r: D-gluconate transport via proton symport, reversible | D-Gluconate [extracellular space] + H+ [extracellular space] -> D-Gluconate [cytosol] + H+ [cytosol] | several | - | k79_31_77 | -
GLCURt2r: D-glucuronate transport via proton symport, reversible | D-Glucuronate [extracellular space] + H+ [extracellular space] -> D-Glucuronate [cytosol] + H+ [cytosol] | several | - | k79_119_27 | -
GLCabc: D-glucose transport via ABC system | ATP [cytosol] + D-Glucose [extracellular space] + H2O [cytosol] -> ADP [cytosol] + D-Glucose [cytosol] + H+ [cytosol] + Phosphate [cytosol] | several | 3.6.3.17 | (k79_117_26 and k79_97_45) or (k79_117_27 and k79_32_3) or (k79_89_2 and k79_89_3) or (k79_117_25 and k79_117_26 and k79_117_27 and k79_32_3) | -
GLCpts: D-glucose transport via PEP:Pyr PTS | D-Glucose [extracellular space] + Phosphoenolpyruvate [cytosol] -> D-Glucose 6-phosphate [cytosol] + Pyruvate [cytosol] | several | - | k79_122_109 or k79_45_104 or (k79_114_73 and k79_114_74) or (k79_114_75 and k79_114_76) or (k79_109_40 and k79_114_73 and k79_114_74) or (k79_109_41 and k79_114_73 and k79_114_74) or (k79_114_73 and k79_114_74 and k79_114_76) or (k79_114_73 and k79_114_74 and k79_114_76 and k79_23_73) | -
GLNabc: L-glutamine transport via ABC system | ATP [cytosol] + L-Glutamine [extracellular space] + H2O [cytosol] -> ADP [cytosol] + L-Glutamine [cytosol] + H+ [cytosol] + Phosphate [cytosol] | several | 3.6.3.21 | k79_113_10 or k79_122_139 or k79_32_6 or k79_62_9 or k79_64_23 or (k79_113_10 and k79_62_9) or (k79_32_6 and k79_62_9) or (k79_113_10 and k79_32_5 and k79_62_9) or (k79_134_47 and k79_134_48 and k79_134_49 and k79_134_50) | -
GLUCAN2abc: Glucan transport via ATP transporter | ATP [cytosol] + Beta-1,3/1,4-glucan (Barley, n=6, Glc beta1->3,4 Glc) [extracellular space] + H2O [cytosol] -> ADP [cytosol] + Beta-1,3/1,4-glucan (Barley, n=6, Glc beta1->3,4 Glc) [cytosol] + H+ [cytosol] + Phosphate [cytosol] | several | - | - | -
GLUCANabc: Glucan transport via ATP transporter | ATP [cytosol] + Beta-1,3/1,4-glucan (Barley, n=4, Glc beta1->3,4 Glc) [extracellular space] + H2O [cytosol] -> ADP [cytosol] + Beta-1,3/1,4-glucan (Barley, n=4, Glc beta1->3,4 Glc) [cytosol] + H+ [cytosol] + Phosphate [cytosol] | several | - | - | -
GLUabc: L-glutamate transport via ABC system | ATP [cytosol] + L-Glutamate [extracellular space] + H2O [cytosol] -> ADP [cytosol] + L-Glutamate [cytosol] + H+ [cytosol] + Phosphate [cytosol] | several | 3.6.3.21 | k79_113_10 or k79_122_139 or k79_32_6 or k79_62_9 or (k79_32_5 and k79_32_6) or (k79_32_6 and k79_62_9) or (k79_113_11 and k79_134_47 and k79_84_93) | -
GLUt2r: L glutamate transport via proton symport  reversible | L-Glutamate [extracellular space] + H+ [extracellular space] -> L-Glutamate [cytosol] + H+ [cytosol] | several | - | k79_133_23 or k79_69_50 | -
GLUt4: Na+/glutamate symport | L-Glutamate [extracellular space] + Sodium [extracellular space] -> L-Glutamate [cytosol] + Sodium [cytosol] | several | - | k79_133_23 or k79_69_50 | -
GLYBabc: Glycine betaine transport via ABC system | ATP [cytosol] + Glycine betaine [extracellular space] + H2O [cytosol] -> ADP [cytosol] + Glycine betaine [cytosol] + H+ [cytosol] + Phosphate [cytosol] | several | - | k79_101_43 or k79_133_51 or k79_63_89 or k79_97_41 or (k79_37_47 and k79_63_89) | -
GLYC3Pabc: Sn-Glycerol 3-phosphate transport via ABC system | ATP [cytosol] + Glycerol 3-phosphate [extracellular space] + H2O [cytosol] -> ADP [cytosol] + Glycerol 3-phosphate [cytosol] + H+ [cytosol] + Phosphate [cytosol] | several | 3.6.3.20 | (k79_32_3 and k79_91_4 and k79_97_44) or (k79_41_41 and k79_91_3 and k79_91_4) | -
GLYabcpp: Glycine transport via ABC system | ATP [cytosol] + Glycine [periplasm] + H2O [cytosol] -> ADP [cytosol] + Glycine [cytosol] + H+ [cytosol] + Phosphate [cytosol] | several | - | k79_101_56 or (k79_113_11 and k79_32_6) | -
GTHRDt2_1: Glutathione transport | ATP [cytosol] + Reduced glutathione [extracellular space] + H2O [cytosol] -> ADP [cytosol] + Reduced glutathione [cytosol] + H+ [cytosol] + Phosphate [cytosol] | several | - | (k79_113_10 and k79_62_9) or (k79_114_21 and k79_81_24) or (k79_32_6 and k79_62_9) or (k79_114_21 and k79_114_22 and k79_37_45) or (k79_114_22 and k79_37_45 and k79_81_22) or (k79_114_20 and k79_114_21 and k79_114_22 and k79_37_45) or (k79_114_20 and k79_114_22 and k79_37_45 and k79_81_22) or (k79_114_21 and k79_114_22 and k79_37_45 and k79_81_23) or (k79_114_22 and k79_37_45 and k79_81_22 and k79_81_23) | -
H2St1: H2s transport (diffusion) | Hydrogen sulfide [cytosol] <-> Hydrogen sulfide [extracellular space] | several | - | none (spontaneous) | -
HCO3abc: Bicarbonate transport via ABC | ATP [cytosol] + H2O [cytosol] + Bicarbonate [extracellular space] -> ADP [cytosol] + H+ [cytosol] + Bicarbonate [cytosol] + Phosphate [cytosol] | several | - | k79_97_41 | -
HEMEti: Heme transport via ABC system | ATP [cytosol] + H2O [cytosol] + Protoheme [extracellular space] -> ADP [cytosol] + H+ [cytosol] + Protoheme [cytosol] + Phosphate [cytosol] | several | 3.6.3.41 | k79_45_26 or (k79_45_89 and k79_45_90) | -
HEXSabc: Hexanesulfonate transport via ABC system | ATP [cytosol] + H2O [cytosol] + Hexanesulfonate [extracellular space] -> ADP [cytosol] + H+ [cytosol] + Hexanesulfonate [cytosol] + Phosphate [cytosol] | several | - | k79_63_89 | -
HGt: Mercury transport | Mercury charged 2 [extracellular space] <-> Mercury charged 2 [cytosol] | several | - | k79_75_2 | -
HISabc: L-histidine transport via ABC system | ATP [cytosol] + H2O [cytosol] + L-Histidine [extracellular space] -> ADP [cytosol] + H+ [cytosol] + L-Histidine [cytosol] + Phosphate [cytosol] | several | 3.6.3.21 | k79_113_10 or k79_122_139 or k79_32_6 or k79_62_9 | -
HMPPtr: Hydroxymethl pyrimidine phosphate ABC transport | 4-Amino-5-hydroxymethyl-2-methylpyrimidine [extracellular space] + ATP [cytosol] + H2O [cytosol] -> 4-Amino-5-hydroxymethyl-2-methylpyrimidine [cytosol] + ADP [cytosol] + H+ [cytosol] + Phosphate [cytosol] | several | - | k79_36_35 or (k79_36_35 and k79_36_36) | -
HQNt6: Hydroquinone transport inout via proton symport | H+ [extracellular space] + Hydroquinone [extracellular space] <-> H+ [cytosol] + Hydroquinone [cytosol] | several | - | - | -
ID3ACALDt: Indoleacetaldehyde transport  extracellular | Indole 3 acetaldehyde [cytosol] <-> Indole 3 acetaldehyde [extracellular space] | several | - | - | -
ILEabc: L-isoleucine transport via ABC system | ATP [cytosol] + H2O [cytosol] + L-Isoleucine [extracellular space] -> ADP [cytosol] + H+ [cytosol] + L-Isoleucine [cytosol] + Phosphate [cytosol] | several | - | k79_113_10 or k79_122_139 or k79_32_6 or k79_62_9 or (k79_107_33 and k79_24_26) | -
ILEt2r: L isoleucine reversible transport via proton symport | H+ [extracellular space] + L-Isoleucine [extracellular space] -> H+ [cytosol] + L-Isoleucine [cytosol] | several | - | k79_122_191 | -
INOST_Et: Myo-Inositol transport (transport mechanism unknown - evidence from biolog data) | Myo-Inositol [extracellular space] <-> Myo-Inositol [cytosol] | several | - | - | -
INSTabc: Inositol transport in via ABC transport | ATP [cytosol] + H2O [cytosol] + Myo-Inositol [extracellular space] -> ADP [cytosol] + H+ [cytosol] + Myo-Inositol [cytosol] + Phosphate [cytosol] | several | - | k79_41_40 and k79_97_43 | -
INSt2: Inosine transport in via proton symport | H+ [extracellular space] + Inosine [extracellular space] -> H+ [cytosol] + Inosine [cytosol] | several | - | k79_122_162 | -
LCTSabc: Lactose transport via ABC system (import) | ATP [cytosol] + H2O [cytosol] + Lactose [extracellular space] -> ADP [cytosol] + H+ [cytosol] + Lactose [cytosol] + Phosphate [cytosol] | several | - | k79_12_22 or (k79_117_26 and k79_97_45) or (k79_7_26 and k79_7_27) | -
LCYSTabc: Cysteate transport via ABC system | L-Cysteate [extracellular space] + ATP [cytosol] + H2O [cytosol] -> L-Cysteate [cytosol] + ADP [cytosol] + H+ [cytosol] + Phosphate [cytosol] | several | - | k79_63_89 | -